De Novo Triacylglycerol Biosynthesis TG(20:0/22:0/i-18:0) (SMP0105553, PW106594)

Organism: Rattus norvegicus
Category: Metabolic

Description:
A triglyceride (TG, triacylglycerol, TAG, or triacylglyceride) is an ester derived from glycerol and three fatty acids. Triglycerides are the main constituents of body fat in humans and other animals, as well as vegetable fat. They are also present in the blood to enable the bidirectional transference of adipose fat and blood glucose from the liver, and are a major component of human skin oils (Wikipedia). De novo biosynthesis of triglycerides is also known as the phosphatidic acid pathway, and it is mainly associated with the liver and adipose tissue. All membrane-localized enzymes are coloured dark green in the image. First, dihydroxyacetone phosphate (or glycerone phosphate) from glycolysis is used by the cytosolic enzyme glycerol-3-phosphate dehydrogenase [NAD(+)] to synthesize sn-glycerol 3-phosphate. Second, the mitochondrial outer membrane enzyme glycerol-3-phosphate acyltransferase esterifies an acyl-group to the sn-1 position of sn-glycerol 3-phosphate to form 1-acyl-sn-glycerol 3-phosphate (lysophosphatidic acid or LPA). The next three steps are localized to the endoplasmic reticulum membrane. The enzyme 1-acyl-sn-glycerol-3-phosphate acyltransferase converts LPA into phosphatidic acid (1,2-diacyl-sn-glycerol 3-phosphate) by esterifying an acyl-group to the sn-2 position of the glycerol backbone. Next, magnesium-dependent phosphatidate phosphatase catalyzes the conversion of phosphatidic acid into diacylglycerol. Last, the enzyme diacylglycerol O-acyltransferase synthesizes triacylglycerol from diacylglycerol and a fatty acyl-CoA.

Reactions:
1. NADH + Dihydroxyacetone phosphate + Hydrogen Ion => NAD + Glycerol 3-phosphate; catalyst: Glycerol-3-phosphate dehydrogenase [NAD(+)], cytoplasmic (Gpd1l)
2. Eicosanoyl-CoA + Glycerol 3-phosphate => Coenzyme A + LPA(20:0/0:0); catalyst: Glycerol-3-phosphate acyltransferase 2, mitochondrial (Gpat2)
3. Transport: LPA(20:0/0:0) [Mitochondrial Outer Membrane] => LPA(20:0/0:0) [Endoplasmic Reticulum Membrane]
4. LPA(20:0/0:0) + Docosanoyl-CoA => Coenzyme A + PA(20:0/22:0); catalyst: 1-acylglycerol-3-phosphate O-acyltransferase 1
5. Water + PA(20:0/22:0) => Phosphate + DG(20:0/22:0/0:0); catalyst: Lipin 2
6. Isooctadecanoyl-CoA + DG(20:0/22:0/0:0) => Coenzyme A + TG(20:0/22:0/i-18:0); catalyst: Diacylglycerol O-acyltransferase (Dgat1)

Linked pathways:
Glycolysis via Dihydroxyacetone phosphate

Proteins:
Glycerol-3-phosphate dehydrogenase [NAD(+)] (Gpd1l, D3ZAP9); Glycerol-3-phosphate acyltransferase 2, mitochondrial (Gpat2, D3ZI76); 1-acylglycerol-3-phosphate O-acyltransferase 1; Lipin 2; Diacylglycerol O-acyltransferase 1 (Dgat1, Q9ERM3)

Metabolites:
Coenzyme A; DG(20:0/22:0/0:0); Dihydroxyacetone phosphate; Docosanoyl-CoA; Eicosanoyl-CoA; Glycerol 3-phosphate; Hydrogen Ion; Isooctadecanoyl-CoA; LPA(20:0/0:0); NAD; NADH; PA(20:0/22:0); Phosphate; TG(20:0/22:0/i-18:0); Water